Cardiolipin Biosynthesis CL(12:0/14:1(9Z)/14:1(11Z)/26:1(11Z)) (PW006590)

Organism: Saccharomyces cerevisiae S288C
Source: YMDB

Proteins:
Probable 1-acyl-sn-glycerol-3-phosphate acyltransferase (SLC1, YDL052C, P33333); Glycerol-3-phosphate O-acyltransferase 1 (GPT1, YBL011W, P32784); Glycerol-3-phosphate O-acyltransferase 2 (GPT2, YKR067W, P36148); Lysophospholipid acyltransferase (ALE1, YOR175C, Q08548); CDP-diacylglycerol--glycerol-3-phosphate 3-phosphatidyltransferase (PGS1, YCL004W, P25578); Phosphatidate cytidylyltransferase (CDS1, YBR029C, P38221); Cardiolipin synthase (CRD1, YDL142C, Q07560); Lipase 5 (TGL5, YOR081C, Q12043); Lipase 4 (TGL4, YKR089C, P36165); Phosphatidylglycerophosphatase GEP4, mitochondrial (GEP4, YHR100C, P38812); Taz1p (N1NWI7); Cld1p (N1P9W4); Mitochondrial distribution and morphology protein 35 (MDM35, YKL053C-A, O60200); Mitochondrial distribution and morphology protein 10 (MDM10, YAL010C, P18409); Maintenance of mitochondrial morphology protein 1 (MMM1, YLL006W, P41800); Mitochondrial distribution and morphology protein 34 (MDM34, YGL219C, P53083); Phosphatidate cytidylyltransferase, mitochondrial (TAM41, YGR046W, P53230); Protein UPS1, mitochondrial (UPS1, YLR193C, Q05776); Lysophosphatidic acid:oleoyl-CoA acyltransferase 1 (LOA1, YPR139C, Q06508); Mitochondrial distribution and morphology protein 12 (MDM12, YOL009C, Q92328)

Metabolites:
Coenzyme A; Glycerol 3-phosphate; Pyrophosphate; LPA(16:0/0:0); Cytidine triphosphate; Palmityl-CoA; Dihydroxyacetone phosphate; Cytidine monophosphate; NADPH; NADP; hexadec-2-enoyl-CoA; palmitoyl-CoA; hydron; water; phosphate; PA(16:0/16:1(9Z)); CL(12:0/14:1(9Z)/14:1(11Z)/26:1(11Z)); 1-MLCL(0:0/16:0/16:0/16:0); 2-MLCL(16:0/16:0/16:0/0:0); CDP-DG(12:0/14:1(9Z)); CDP-DG(14:1(11Z)/26:1(11Z)); PA(12:0/14:1(9Z)); PGP(16:0/16:0); PG(16:0/16:0); Glycerone phosphate

Reactions of these enzymes among the pathway's metabolites:
1. PA(12:0/14:1(9Z)) + Hydrogen Ion + Cytidine triphosphate => Pyrophosphate + CDP-DG(12:0/14:1(9Z)); enzyme: Phosphatidate cytidylyltransferase (CDS1), Phosphatidate cytidylyltransferase, mitochondrial (TAM41)
2. CDP-DG(12:0/14:1(9Z)) + Glycerol 3-phosphate => PGP(16:0/16:0) + Hydrogen Ion + Cytidine monophosphate; enzyme: CDP-diacylglycerol--glycerol-3-phosphate 3-phosphatidyltransferase (PGS1)
3. PGP(16:0/16:0) + water => phosphate + PG(16:0/16:0); enzyme: Phosphatidylglycerophosphatase GEP4, mitochondrial (GEP4)
4. PG(16:0/16:0) + CDP-DG(14:1(11Z)/26:1(11Z)) => Cytidine monophosphate + Hydrogen Ion + CL(12:0/14:1(9Z)/14:1(11Z)/26:1(11Z)); enzyme: Cardiolipin synthase (CRD1)
5. CL(12:0/14:1(9Z)/14:1(11Z)/26:1(11Z)) => 1-MLCL(0:0/16:0/16:0/16:0); enzyme: Cld1p (N1P9W4)
6. 2-MLCL(16:0/16:0/16:0/0:0) => CL(12:0/14:1(9Z)/14:1(11Z)/26:1(11Z)); enzyme: Taz1p (N1NWI7)